mycolic acid synthesis|Fatty Acid Biosynthesis FASII in an organism or community that the file does not name
Subsystem of AAA027L17Balanced (celawson87/reverseEcology), a genome-scale metabolic model of an organism or community that the file does not name. It holds 26 reactions and 4 genes.

reaction | equation | compartment | EC | gene rule | PMID
rxn05422: 10-methyl-3-oxo-undecanoyl-ACP:NADP+ oxidoreductase | H+ + NADPH + 10-methyl-3-oxo-undecanoyl-ACP <-> NADP + 10-methyl-3-hydroxy-undecanoyl-ACP | cytoplasm | 1.1.1.0 | AAA027L17_AnnotatedGenome.CDS.1136 or AAA027L17_AnnotatedGenome.CDS.1398 or AAA027L17_AnnotatedGenome.CDS.1203 or AAA027L17_AnnotatedGenome.CDS.1540 | -
rxn05372: 10-methyl-3-oxo-dodecanoyl-ACP:NADP+ oxidoreductase | H+ + NADPH + 10-methyl-3-oxo-dodecanoyl-ACP <-> NADP + 10-methyl-3-hydroxy-dodecanoyl-ACP | cytoplasm | 1.1.1.0 | AAA027L17_AnnotatedGenome.CDS.1136 or AAA027L17_AnnotatedGenome.CDS.1398 or AAA027L17_AnnotatedGenome.CDS.1203 or AAA027L17_AnnotatedGenome.CDS.1540 | -
rxn05341: (3R)-3-Hydroxyoctanoyl-[acyl-carrier-protein]:NADP+ oxidoreductase | NADP + (R)-3-Hydroxyoctanoyl-[acyl-carrier protein] <-> H+ + NADPH + 3-oxooctanoyl-acp | cytoplasm | 1.1.1.100, 2.3.1.85, 2.3.1.86 | AAA027L17_AnnotatedGenome.CDS.1136 or AAA027L17_AnnotatedGenome.CDS.1398 or AAA027L17_AnnotatedGenome.CDS.1203 or AAA027L17_AnnotatedGenome.CDS.1540 | -
rxn05376: 12-methyl-3-oxo-tetra-decanoyl-ACP:NADP+ oxidoreductase | H+ + NADPH + 12-methyl-3-oxo-tetra-decanoyl-ACP <-> NADP + 12-methyl-3-hydroxy-tetra-decanoyl-ACP | cytoplasm | 1.1.1.0 | AAA027L17_AnnotatedGenome.CDS.1136 or AAA027L17_AnnotatedGenome.CDS.1398 or AAA027L17_AnnotatedGenome.CDS.1203 or AAA027L17_AnnotatedGenome.CDS.1540 | -
rxn05342: (3R)-3-Hydroxytetradecanoyl-[acyl-carrier-protein]:NADP+ | NADP + HMA <-> H+ + NADPH + 3-oxotetradecanoyl-acp | cytoplasm | 1.1.1.100, 2.3.1.85, 2.3.1.86 | AAA027L17_AnnotatedGenome.CDS.1136 or AAA027L17_AnnotatedGenome.CDS.1398 or AAA027L17_AnnotatedGenome.CDS.1203 or AAA027L17_AnnotatedGenome.CDS.1540 | -
rxn05337: (3R)-3-Hydroxyhexanoyl-[acyl-carrier-protein]:NADP+ oxidoreductase | NADP + D-3-Hydroxyhexanoyl-[acp] <-> H+ + NADPH + 3-Oxohexanoyl-[acp] | cytoplasm | 1.1.1.100, 2.3.1.85, 2.3.1.86 | AAA027L17_AnnotatedGenome.CDS.1136 or AAA027L17_AnnotatedGenome.CDS.1398 or AAA027L17_AnnotatedGenome.CDS.1203 or AAA027L17_AnnotatedGenome.CDS.1540 | -
rxn05385: 5-methyl-3-oxo-hexanoyl-ACP:NADP+ oxidoreductase | H+ + NADPH + 5-methyl-3-oxo-hexanoyl-ACP <-> NADP + 5-methyl-3-hydroxy-hexanoyl-ACP | cytoplasm | 1.1.1.0 | AAA027L17_AnnotatedGenome.CDS.1136 or AAA027L17_AnnotatedGenome.CDS.1398 or AAA027L17_AnnotatedGenome.CDS.1203 or AAA027L17_AnnotatedGenome.CDS.1540 | -
rxn05397: 11-methyl-3-oxo-dodecanoyl-ACP:NADP+ oxidoreductase | H+ + NADPH + 11-methyl-3-oxo-dodecanoyl-ACP <-> NADP + 11-methyl-3-hydroxy-dodecanoyl-ACP | cytoplasm | 1.1.1.0 | AAA027L17_AnnotatedGenome.CDS.1136 or AAA027L17_AnnotatedGenome.CDS.1398 or AAA027L17_AnnotatedGenome.CDS.1203 or AAA027L17_AnnotatedGenome.CDS.1540 | -
rxn05340: (3R)-3-Hydroxydodecanoyl-[acyl-carrier-protein]:NADP+ oxidoreductase | NADP + D-3-Hydroxydodecanoyl-[acp] <-> H+ + NADPH + 3-oxododecanoyl-acp | cytoplasm | 1.1.1.100, 2.3.1.85, 2.3.1.86 | AAA027L17_AnnotatedGenome.CDS.1136 or AAA027L17_AnnotatedGenome.CDS.1398 or AAA027L17_AnnotatedGenome.CDS.1203 or AAA027L17_AnnotatedGenome.CDS.1540 | -
rxn05461: 3-Hydroxyoctodecanoyl-ACP:NADP+ oxidoreductase | H+ + NADPH + 3-Oxooctodecanoyl-ACP <-> NADP + 3-Hydroxyoctodecanoyl-ACP | cytoplasm | 1.1.1.0 | AAA027L17_AnnotatedGenome.CDS.1136 or AAA027L17_AnnotatedGenome.CDS.1398 or AAA027L17_AnnotatedGenome.CDS.1203 or AAA027L17_AnnotatedGenome.CDS.1540 | -
rxn05368: 8-methyl-3-oxo-decanoyl-ACP:NADP+ oxidoreductase | H+ + NADPH + 8-methyl-3-oxo-decanoyl-ACP <-> NADP + 8-methyl-3-hydroxy-decanoyl-ACP | cytoplasm | 1.1.1.0 | AAA027L17_AnnotatedGenome.CDS.1136 or AAA027L17_AnnotatedGenome.CDS.1398 or AAA027L17_AnnotatedGenome.CDS.1203 or AAA027L17_AnnotatedGenome.CDS.1540 | -
rxn05418: 8-methyl-3-oxo-nonanoyl-ACP:NADP+ oxidoreductase | H+ + NADPH + 8-methyl-3-oxo-nonanoyl-ACP <-> NADP + 8-methyl-3-hydroxy-nonanoyl-ACP | cytoplasm | 1.1.1.0 | AAA027L17_AnnotatedGenome.CDS.1136 or AAA027L17_AnnotatedGenome.CDS.1398 or AAA027L17_AnnotatedGenome.CDS.1203 or AAA027L17_AnnotatedGenome.CDS.1540 | -
rxn05393: 9-methyl-3-oxo-decanoyl-ACP:NADP+ oxidoreductase | H+ + NADPH + 9-methyl-3-oxo-decanoyl-ACP <-> NADP + 9-methyl-3-hydroxy-decanoyl-ACP | cytoplasm | 1.1.1.0 | AAA027L17_AnnotatedGenome.CDS.1136 or AAA027L17_AnnotatedGenome.CDS.1398 or AAA027L17_AnnotatedGenome.CDS.1203 or AAA027L17_AnnotatedGenome.CDS.1540 | -
rxn05336: (3R)-3-Hydroxypalmitoyl-[acyl-carrier-protein]:NADP+ oxidoreductase | NADP + R-3-hydroxypalmitoyl-acyl-carrierprotein- <-> H+ + NADPH + 3-oxohexadecanoyl-acp | cytoplasm | 1.1.1.100, 2.3.1.85, 2.3.1.86 | AAA027L17_AnnotatedGenome.CDS.1136 or AAA027L17_AnnotatedGenome.CDS.1398 or AAA027L17_AnnotatedGenome.CDS.1203 or AAA027L17_AnnotatedGenome.CDS.1540 | -
rxn05426: 12-methyl-3-oxo-tridecanoyl-ACP:NADP+ oxidoreductase | H+ + NADPH + 12-methyl-3-oxo-tridecanoyl-ACP <-> NADP + 12-methyl-3-hydroxy-tridecanoyl-ACP | cytoplasm | 1.1.1.0 | AAA027L17_AnnotatedGenome.CDS.1136 or AAA027L17_AnnotatedGenome.CDS.1398 or AAA027L17_AnnotatedGenome.CDS.1203 or AAA027L17_AnnotatedGenome.CDS.1540 | -
rxn05364: 6-methyl-3-oxo-octanoyl-ACP:NADP+ oxidoreductase | H+ + NADPH + 6-methyl-3-oxo-octanoyl-ACP <-> NADP + 6-methyl-3-hydroxy-octanoyl-ACP | cytoplasm | 1.1.1.0 | AAA027L17_AnnotatedGenome.CDS.1136 or AAA027L17_AnnotatedGenome.CDS.1398 or AAA027L17_AnnotatedGenome.CDS.1203 or AAA027L17_AnnotatedGenome.CDS.1540 | -
rxn05430: 14-methyl-3-oxo-pentadecanoyl-ACP:NADP+ oxidoreductase | H+ + NADPH + 14-methyl-3-oxo-pentadecanoyl-ACP <-> NADP + 14-methyl-3-hydroxy-pentadecanoyl-ACP | cytoplasm | 1.1.1.0 | AAA027L17_AnnotatedGenome.CDS.1136 or AAA027L17_AnnotatedGenome.CDS.1398 or AAA027L17_AnnotatedGenome.CDS.1203 or AAA027L17_AnnotatedGenome.CDS.1540 | -
rxn05410: 4-methyl-3-oxo-pentanoyl-ACP:NADP+ oxidoreductase | H+ + NADPH + 4-methyl-3-oxo-pentanoyl-ACP <-> NADP + 4-methyl-3-hydroxy-pentanoyl-ACP | cytoplasm | 1.1.1.0 | AAA027L17_AnnotatedGenome.CDS.1136 or AAA027L17_AnnotatedGenome.CDS.1398 or AAA027L17_AnnotatedGenome.CDS.1203 or AAA027L17_AnnotatedGenome.CDS.1540 | -
rxn05339: (3R)-3-Hydroxybutanoyl-[acyl-carrier protein]:NADP+ oxidoreductase | NADP + (R)-3-Hydroxybutanoyl-[acyl-carrier protein] <-> H+ + NADPH + Acetoacetyl-ACP | cytoplasm | 1.1.1.100, 2.3.1.85, 2.3.1.86 | AAA027L17_AnnotatedGenome.CDS.1136 or AAA027L17_AnnotatedGenome.CDS.1398 or AAA027L17_AnnotatedGenome.CDS.1203 or AAA027L17_AnnotatedGenome.CDS.1540 | -
rxn05401: 13-methyl-3-oxo-tetra-decanoyl-ACP:NADP+ oxidoreductase | H+ + NADPH + 13-methyl-3-oxo-tetra-decanoyl-ACP <-> NADP + 13-methyl-3-hydroxy-tetra-decanoyl-ACP | cytoplasm | 1.1.1.0 | AAA027L17_AnnotatedGenome.CDS.1136 or AAA027L17_AnnotatedGenome.CDS.1398 or AAA027L17_AnnotatedGenome.CDS.1203 or AAA027L17_AnnotatedGenome.CDS.1540 | -
rxn05338: (3R)-3-Hydroxydecanoyl-[acyl-carrier-protein]:NADP+ oxidoreductase | NADP + (R)-3-Hydroxydecanoyl-[acyl-carrier protein] <-> H+ + NADPH + 3-oxodecanoyl-acp | cytoplasm | 1.1.1.100, 2.3.1.85, 2.3.1.86 | AAA027L17_AnnotatedGenome.CDS.1136 or AAA027L17_AnnotatedGenome.CDS.1398 or AAA027L17_AnnotatedGenome.CDS.1203 or AAA027L17_AnnotatedGenome.CDS.1540 | -
rxn05360: 4-methyl-3-oxo-hexanoyl-ACP:NADP+ oxidoreductase | H+ + NADPH + 4-methyl-3-oxo-hexanoyl-ACP <-> NADP + 4-methyl-3-hydroxy-hexanoyl-ACP | cytoplasm | 1.1.1.0 | AAA027L17_AnnotatedGenome.CDS.1136 or AAA027L17_AnnotatedGenome.CDS.1398 or AAA027L17_AnnotatedGenome.CDS.1203 or AAA027L17_AnnotatedGenome.CDS.1540 | -
rxn05414: 6-methyl-3-oxo-heptanoyl-ACP:NADP+ oxidoreductase | H+ + NADPH + 6-methyl-3-oxo-heptanoyl-ACP <-> NADP + 6-methyl-3-hydroxy-heptanoyl-ACP | cytoplasm | 1.1.1.0 | AAA027L17_AnnotatedGenome.CDS.1136 or AAA027L17_AnnotatedGenome.CDS.1398 or AAA027L17_AnnotatedGenome.CDS.1203 or AAA027L17_AnnotatedGenome.CDS.1540 | -
rxn05405: 15-methyl-3-oxo-hexa-decanoyl-ACP:NADP+ oxidoreductase | H+ + NADPH + 15-methyl-3-oxo-hexa-decanoyl-ACP <-> NADP + 15-methyl-3-hydroxy-hexa-decanoyl-ACP | cytoplasm | 1.1.1.0 | AAA027L17_AnnotatedGenome.CDS.1136 or AAA027L17_AnnotatedGenome.CDS.1398 or AAA027L17_AnnotatedGenome.CDS.1203 or AAA027L17_AnnotatedGenome.CDS.1540 | -
rxn05389: 7-methyl-3-oxo-octanoyl-ACP:NADP+ oxidoreductase | H+ + NADPH + 7-methyl-3-oxo-octanoyl-ACP <-> NADP + 7-methyl-3-hydroxy-octanoyl-ACP | cytoplasm | 1.1.1.0 | AAA027L17_AnnotatedGenome.CDS.1136 or AAA027L17_AnnotatedGenome.CDS.1398 or AAA027L17_AnnotatedGenome.CDS.1203 or AAA027L17_AnnotatedGenome.CDS.1540 | -
rxn05380: 14-methyl-3-oxo-hexa-decanoyl-ACP:NADP+ oxidoreductase | H+ + NADPH + 14-methyl-3-oxo-hexa-decanoyl-ACP <-> NADP + 14-methyl-3-hydroxy-hexa-decanoyl-ACP | cytoplasm | 1.1.1.0 | AAA027L17_AnnotatedGenome.CDS.1136 or AAA027L17_AnnotatedGenome.CDS.1398 or AAA027L17_AnnotatedGenome.CDS.1203 or AAA027L17_AnnotatedGenome.CDS.1540 | -

Genes: AAA027L17_AnnotatedGenome.CDS.1136, AAA027L17_AnnotatedGenome.CDS.1398, AAA027L17_AnnotatedGenome.CDS.1203, AAA027L17_AnnotatedGenome.CDS.1540